De Novo Triacylglycerol Biosynthesis TG(18:3(9Z,12Z,15Z)/20:5(5Z,8Z,11Z,14Z,17Z)/20:5(5Z,8Z,11Z,14Z,17Z)) (SMP0086347, PW087366)

Organism: Caenorhabditis elegans
Category: Metabolite Pathway / Metabolic

Summary
A triglyceride (TG, triacylglycerol, TAG, or triacylglyceride) is an ester derived from glycerol and three fatty acids. Triglycerides are the main constituents of body fat in humans and other animals, as well as vegetable fat (Wikipedia). De novo biosynthesis of triglycerides is also known as the phosphatidic acid pathway. All membrane-localized enzymes are coloured dark green in the image. First, dihydroxyacetone phosphate (or glycerone phosphate) from glycolysis is used by the cytoplasmic enzyme glycerol-3-phosphate dehydrogenase [NAD(+)] to synthesize sn-glycerol 3-phosphate. Second, the mitochondrial outer membrane enzyme glycerol-3-phosphate acyltransferase esterifies an acyl-group to the sn-1 position of sn-glycerol 3-phosphate to form 1-acyl-sn-glycerol 3-phosphate (lysophosphatidic acid or LPA). The next three steps are localized to the endoplasmic reticulum membrane. The enzyme 1-acyl-sn-glycerol-3-phosphate acyltransferase converts LPA into phosphatidic acid (1,2-diacyl-sn-glycerol 3-phosphate) by esterifying an acyl-group to the sn-2 position of the glycerol backbone. Next, phosphatidate phosphatase catalyzes the conversion of phosphatidic acid into diacylglycerol. Last, the enzyme diacylglycerol O-acyltransferase synthesizes triacylglycerol from diacylglycerol and a fatty acyl-CoA.

Steps
1. NADH + Dihydroxyacetone phosphate + Hydrogen Ion => NAD + Glycerol 3-phosphate; catalyst: Glycerol-3-phosphate dehydrogenase [NAD(+)], cytoplasmic (gpdh-2)
2. alpha-Linolenoyl-CoA + Glycerol 3-phosphate => Coenzyme A + LPA(18:3(9Z,12Z,15Z)/0:0); catalyst: Probable glycerol-3-phosphate acyltransferase, mitochondrial (acl-6)
3. Transport: LPA(18:3(9Z,12Z,15Z)/0:0) [Mitochondrial Outer Membrane] => LPA(18:3(9Z,12Z,15Z)/0:0) [Endoplasmic Reticulum Membrane]
4. Eicosapentaenoyl-CoA + LPA(18:3(9Z,12Z,15Z)/0:0) => Coenzyme A + PA(18:3(9Z,12Z,15Z)/20:5(5Z,8Z,11Z,14Z,17Z)); catalyst: Putative 1-acyl-sn-glycerol-3-phosphate acyltransferase acl-1 (acl-1)
5. Water + PA(18:3(9Z,12Z,15Z)/20:5(5Z,8Z,11Z,14Z,17Z)) => DG(18:3(9Z,12Z,15Z)/20:5(5Z,8Z,11Z,14Z,17Z)/0:0) + Phosphate; catalyst: LiPIN (Mammalian lipodystrophy associated) homolog (lpin-1)
6. DG(18:3(9Z,12Z,15Z)/20:5(5Z,8Z,11Z,14Z,17Z)/0:0) + Eicosapentaenoyl-CoA => Coenzyme A + TG(18:3(9Z,12Z,15Z)/20:5(5Z,8Z,11Z,14Z,17Z)/20:5(5Z,8Z,11Z,14Z,17Z)); catalyst: O-acyltransferase (mboa-2)

Linked pathways
Glycolysis via Dihydroxyacetone phosphate

Proteins
Probable glycerol-3-phosphate dehydrogenase 2 (gpdh-2, P34517); O-acyltransferase (mboa-2, Q9NCE1); LiPIN (Mammalian lipodystrophy associated) homolog (lpin-1, Q9XXT5); Putative 1-acyl-sn-glycerol-3-phosphate acyltransferase acl-1 (acl-1, Q93841); Probable glycerol-3-phosphate acyltransferase, mitochondrial (acl-6, Q22949)

Metabolites
Coenzyme A; DG(18:3(9Z,12Z,15Z)/20:5(5Z,8Z,11Z,14Z,17Z)/0:0); Dihydroxyacetone phosphate; Eicosapentaenoyl-CoA; Glycerol 3-phosphate; Hydrogen Ion; LPA(18:3(9Z,12Z,15Z)/0:0); NAD; NADH; PA(18:3(9Z,12Z,15Z)/20:5(5Z,8Z,11Z,14Z,17Z)); Phosphate; TG(18:3(9Z,12Z,15Z)/20:5(5Z,8Z,11Z,14Z,17Z)/20:5(5Z,8Z,11Z,14Z,17Z)); Water; alpha-Linolenoyl-CoA

References
PMID 8944226, PMID 28978773, PMID 26121959, PMID 7906398, PMID 9851916, PMID 11171173